Cardiolipin Biosynthesis CL(8:0/18:0/i-20:0/i-24:0) (SMP0696743)

Organism: Rattus norvegicus
Category: Metabolite Pathway / Metabolic
Propagated by homology from SMP0239554

Summary:
Cardiolipin (CL) is an important component of the inner mitochondrial membrane where it constitutes about 20% of the total lipid composition. It is essential for the optimal function of numerous enzymes that are involved in mitochondrial energy metabolism (Wikipedia). Cardiolipin biosynthesis occurs mainly in the mitochondria, but there also exists an alternative synthesis route for CDP-diacylglycerol that takes place in the endoplasmic reticulum. This second route may supplement this pathway. All membrane-localized enzymes are coloured dark green in the image. First, dihydroxyacetone phosphate (or glycerone phosphate) from glycolysis is used by the cytosolic enzyme glycerol-3-phosphate dehydrogenase [NAD(+)] to synthesize sn-glycerol 3-phosphate. Second, the mitochondrial outer membrane enzyme glycerol-3-phosphate acyltransferase esterifies an acyl-group to the sn-1 position of sn-glycerol 3-phosphate to form 1-acyl-sn-glycerol 3-phosphate (lysophosphatidic acid or LPA). Third, the enzyme 1-acyl-sn-glycerol-3-phosphate acyltransferase converts LPA into phosphatidic acid (PA or 1,2-diacyl-sn-glycerol 3-phosphate) by esterifying an acyl-group to the sn-2 position of the glycerol backbone. PA is then transferred to the inner mitochondrial membrane to continue cardiolipin synthesis. Fourth, magnesium-dependent phosphatidate cytidylyltransferase catalyzes the conversion of PA into CDP-diacylglycerol. Fifth, CDP-diacylglycerol--glycerol-3-phosphate 3-phosphatidyltransferase synthesizes phosphatidylglycerophosphate (PGP). Sixth, phosphatidylglycerophosphatase and protein-tyrosine phosphatase dephosphorylates PGP to form phosphatidylglycerol (PG). Last, cardiolipin synthase catalyzes the synthesis of cardiolipin by transferring a phosphatidyl group from a second CDP-diacylglycerol to PG. It requires a divalent metal cation cofactor.

References:
PMID 15057822, PMID 22673903, PMID 15489334, PMID 15632090